indole-3-acetate biosynthesis VI (bacteria) in an organism or community that the file does not name
Subsystem of GCA_025147485.1 (dienerlab/2026_strain_course), a genome-scale metabolic model of an organism or community that the file does not name. It holds 9 reactions and 2 genes.

reaction | equation | compartment | EC | gene rule | PMID
L-Aspartate:2-oxoglutarate aminotransferase | 2-Oxoglutarate + L-Aspartate <=> L-Glutamate + Oxaloacetate | cytosol | 2.6.1.1, 2.6.1.57, 2.6.1.27 | CP102263_1_2153 or CP102263_1_382 | -
L-Tryptophan:2-oxoglutarate aminotransferase | 2-Oxoglutarate + L-Tryptophan <=> L-Glutamate + Indolepyruvate | cytosol | 2.6.1.1, 2.6.1.57, 2.6.1.27 | CP102263_1_2153 or CP102263_1_382 | -
L-Phenylalanine:2-oxoglutarate aminotransferase | 2-Oxoglutarate + L-Phenylalanine <=> L-Glutamate + Phenylpyruvate | cytosol | 2.6.1.1, 2.6.1.57, 2.6.1.27 | CP102263_1_2153 or CP102263_1_382 | -
L-Tyrosine:2-oxoglutarate aminotransferase | 2-Oxoglutarate + L-Tyrosine <=> L-Glutamate + p-hydroxyphenylpyruvate | cytosol | 2.6.1.1, 2.6.1.57, 2.6.1.27 | CP102263_1_2153 or CP102263_1_382 | -
L-Cysteine:2-oxoglutarate aminotransferase | 2-Oxoglutarate + L-Cysteine <=> L-Glutamate + Mercaptopyruvate | cytosol | 2.6.1.1, 2.6.1.57, 2.6.1.27 | CP102263_1_2153 or CP102263_1_382 | -
L-Cysteate:2-oxoglutarate aminotransferase | 2-Oxoglutarate + L-Cysteate <=> L-Glutamate + 3-Sulfopyruvate | cytosol | 2.6.1.1, 2.6.1.57, 2.6.1.27 | CP102263_1_2153 or CP102263_1_382 | -
3-Sulfino-L-alanine:2-oxoglutarate aminotransferase | 2-Oxoglutarate + 3-Sulfinoalanine <=> L-Glutamate + 3-Sulfinopyruvate | cytosol | 2.6.1.1, 2.6.1.57, 2.6.1.27 | CP102263_1_2153 or CP102263_1_382 | -
5-Hydroxy-L-tryptophan:2-oxoglutarate aminotransferase | 2-Oxoglutarate + 5-Hydroxy-L-tryptophan <=> L-Glutamate + 5-Hydroxyindolepyruvate | cytosol | 2.6.1.1, 2.6.1.57, 2.6.1.27 | CP102263_1_2153 or CP102263_1_382 | -
L-erythro-4-Hydroxyglutamate:2-oxoglutarate aminotransferase | 2-Oxoglutarate + (2S,4R)-2-amino-4-hydroxypentanedioate <=> L-Glutamate + (2R)-2-hydroxy-4-oxopentanedioate | cytosol | 2.6.1.1, 2.6.1.57, 2.6.1.27 | CP102263_1_2153 or CP102263_1_382 | -

Genes: CP102263_1_2153, CP102263_1_382